Fructose and mannose metabolism in Bacillus amyloliquefaciens DSM7
Subsystem of AGORA2 Bacillus amyloliquefaciens DSM7, a genome-scale metabolic model of Bacillus amyloliquefaciens DSM7, version 2.01. It holds 13 reactions and 14 genes.

- D-Fructose 1-phosphate ⇌ Dihydroxyacetone phosphate + D-Glyceraldehyde in the cytosol. D-Fructose 1-Phosphate D-Glyceraldehyde-3-Phosphate-Lyase (EC 4.1.2.13), encoded by g.2986.peg.3032.
- ATP + D-Glyceraldehyde → ADP + Glyceraldehyde 3-phosphate + H+ in the cytosol. Triokinase (EC 2.7.1.28), encoded by g.2986.peg.629.
- ATP + L-fucose → ADP + L-Fucose 1-phosphate + H+ in the cytosol. Fucokinase (EC 2.7.1.52), encoded by g.2986.peg.442.
- D-Mannitol 1-phosphate + NAD+ ⇌ D-Fructose 6-phosphate + H+ + NADH in the cytosol. mannitol-1-phosphate 5-dehydrogenase (EC 1.1.1.17), encoded by ((g.2986.peg.3986)) or ((g.2986.peg.3986)).
- D-Mannose 6-phosphate ⇌ D-Fructose 6-phosphate in the cytosol. Mannose-6-Phosphate Isomerase (EC 5.3.1.8), encoded by g.2986.peg.3375 or g.2986.peg.2163 or g.2986.peg.1602.
- D-Fructose 6-phosphate + UTP → D-Fructose 1,6-bisphosphate + H+ + UDP in the cytosol. UTP:D-Fructose-6-Phosphate 1-Phosphotransferase, encoded by g.2986.peg.541.
- H2O + mannotriose (beta-1,4) ⇌ D-Galactose + Melibiose in the cytosol. Alpha-galactosidase (EC 3.2.1.22), encoded by g.2986.peg.2364.
- D-Mannose 1-phosphate ⇌ D-Mannose 6-phosphate in the cytosol. Phosphomannomutase (EC 5.4.2.8), encoded by g.2986.peg.468.
- NAD+ + D-glucitol → D-Fructose + H+ + NADH in the cytosol. D-Sorbitol Dehydrogenase (D-Fructose Producing) (EC 1.1.1.14, 1.1.1.15), encoded by g.2986.peg.3406 or g.2986.peg.918.
- ATP + D-Fructose → ADP + D-Fructose 6-phosphate + H+ in the cytosol. Hexokinase (D-Fructose:ATP) (EC 2.7.1.1, 2.7.1.4), encoded by g.2986.peg.3941.
- D-glucose ⇌ D-Fructose in the cytosol. xylose isomerase (EC 5.3.1.5), encoded by g.2986.peg.2989.
- ATP [cytosol] + H2O [cytosol] + D-Turanose [extracellular space] → ADP [cytosol] + H+ [cytosol] + phosphate [cytosol] + D-Turanose [cytosol]. D-Turanose transport via ABC system, no gene assigned.
- H2O + D-Turanose → D-Fructose + D-glucose in the cytosol. D-Turanose degradation, no gene assigned.